A KEGG organism pathway
Organism: Chitinophaga sp. XS-30 (Prokaryotes > Bacteria > Bacteroidota > Chitinophaga)
Projected from a reference pathway through KEGG orthologs, so not all of it need apply to this organism.

Reaction sequence 1:
(1) ADP => dADP. dADP + Thioredoxin disulfide + H2O <=> Thioredoxin + ADP (R02017, EC 1.17.4.1). Catalysed by ribonucleoside-diphosphate reductase alpha chain: FW415_05820, FW415_09525; ribonucleoside-diphosphate reductase beta chain: FW415_09530.
(2) dADP <=> dATP. ATP + dADP <=> ADP + dATP (R01137, EC 2.7.4.6). Catalysed by nucleoside-diphosphate kinase: FW415_16390.
(3) New starting compound: GDP => dGDP. dGDP + Thioredoxin disulfide + H2O <=> GDP + Thioredoxin (R02019, EC 1.17.4.1). Catalysed by ribonucleoside-diphosphate reductase alpha chain: FW415_05820, FW415_09525; ribonucleoside-diphosphate reductase beta chain: FW415_09530.
(4) dGDP <=> dGTP. ATP + dGDP <=> ADP + dGTP (R01857, EC 2.7.4.6). Catalysed by nucleoside-diphosphate kinase: FW415_16390.
(5) New starting compound: CDP => dCDP. dCDP + Thioredoxin disulfide + H2O <=> Thioredoxin + CDP (R02024, EC 1.17.4.1). Catalysed by ribonucleoside-diphosphate reductase alpha chain: FW415_05820, FW415_09525; ribonucleoside-diphosphate reductase beta chain: FW415_09530.
(6) dCDP <=> dCTP. ATP + dCDP <=> ADP + dCTP (R02326, EC 2.7.4.6). Catalysed by nucleoside-diphosphate kinase: FW415_16390.
(7) New starting compound: UDP <=> dUDP. dUDP + Thioredoxin disulfide + H2O <=> Thioredoxin + UDP (R02018, EC 1.17.4.1). Catalysed by ribonucleoside-diphosphate reductase alpha chain: FW415_05820, FW415_09525; ribonucleoside-diphosphate reductase beta chain: FW415_09530.
(8) dUDP <=> dUTP. ATP + dUDP <=> ADP + dUTP (R02331, EC 2.7.4.6). Catalysed by nucleoside-diphosphate kinase: FW415_16390.

Reaction sequence 2:
(1) IMP => Xanthosine 5'-phosphate. IMP + NAD+ + H2O <=> Xanthosine 5'-phosphate + NADH + H+ (R01130, EC 1.1.1.205). Catalysed by IMP dehydrogenase: guaB (FW415_23780).
(2) Xanthosine 5'-phosphate => GMP. ATP + Xanthosine 5'-phosphate + Ammonia <=> AMP + Diphosphate + GMP (R01230, EC 6.3.5.2). Catalysed by GMP synthase (glutamine-hydrolysing): guaA (FW415_08220). Alternatively: ATP + Xanthosine 5'-phosphate + L-Glutamine + H2O <=> AMP + Diphosphate + GMP + L-Glutamate (R01231, EC 6.3.5.2). Catalysed by GMP synthase (glutamine-hydrolysing): guaA.
(3) GMP <=> GDP. ATP + GMP <=> ADP + GDP (R00332, EC 2.7.4.8). Catalysed by guanylate kinase: FW415_02680.
(4) GDP <=> GTP. ATP + GDP <=> ADP + GTP (R00330, EC 2.7.4.6). Catalysed by nucleoside-diphosphate kinase: FW415_16390.

Reaction sequence 3:
(1) UMP <=> UDP. ATP + UMP <=> ADP + UDP (R00158, EC 2.7.4.22). Catalysed by uridylate kinase: FW415_04930.
(2) UDP <=> UTP. ATP + UDP <=> ADP + UTP (R00156, EC 2.7.4.6). Catalysed by nucleoside-diphosphate kinase: FW415_16390.
(3) UTP => CTP. ATP + UTP + Ammonia <=> ADP + Orthophosphate + CTP (R00571, EC 6.3.4.2). Catalysed by CTP synthase: FW415_08810. Alternatively: ATP + UTP + L-Glutamine + H2O <=> ADP + Orthophosphate + CTP + L-Glutamate (R00573, EC 6.3.4.2). Catalysed by CTP synthase: FW415_08810.
(4) CTP <=> CDP. ATP + CDP <=> ADP + CTP (R00570, EC 2.7.4.6). Catalysed by nucleoside-diphosphate kinase: FW415_16390.

Reaction sequence 4:
(1) IMP => N6-(1,2-Dicarboxyethyl)-AMP. GTP + IMP + L-Aspartate <=> GDP + Orthophosphate + N6-(1,2-Dicarboxyethyl)-AMP (R01135, EC 6.3.4.4). Catalysed by adenylosuccinate synthase: FW415_01775.
(2) N6-(1,2-Dicarboxyethyl)-AMP => AMP. N6-(1,2-Dicarboxyethyl)-AMP <=> Fumarate + AMP (R01083, EC 4.3.2.2). Catalysed by adenylosuccinate lyase: purB (FW415_16370).
(3) AMP <=> ADP. ATP + AMP <=> 2 ADP (R00127, EC 2.7.4.3). Catalysed by adenylate kinase: FW415_04700.
(4) ADP <=> ATP. ATP + NDP <=> ADP + Nucleoside triphosphate (R00331, EC 2.7.4.6). Catalysed by nucleoside-diphosphate kinase: FW415_16390.

Reaction sequence 5 (genes listed for only part of it):
(1) UDP <=> dUDP. Reaction R02018 (FW415_05820, FW415_09525, FW415_09530), as in step 7 of reaction sequence 1.
(2) dUDP <=> dUTP. Reaction R02331 (FW415_16390), as in step 8 of reaction sequence 1.
(3) dUTP => dUMP. dUTP + H2O <=> dUMP + Diphosphate (R02100, EC 3.6.1.23). Catalysed by dUTP diphosphatase: FW415_07185.
(4) dUMP => dTMP. dUMP + 5,10-Methylenetetrahydrofolate <=> Dihydrofolate + dTMP (R02101, EC 2.1.1.45). Catalysed by thymidylate synthase: FW415_10365.
(5) dTMP => dTDP. Reaction R02094. No gene is listed for this step.
(6) dTDP <=> dTTP. ATP + dTDP <=> ADP + dTTP (R02093, EC 2.7.4.6). Catalysed by nucleoside-diphosphate kinase: FW415_16390.

Reaction sequence 6 (genes listed for only part of it):
(1) GMP => Guanosine. GMP + H2O <=> Guanosine + Orthophosphate (R01227, EC 3.1.3.5). Catalysed by 5'/3'-nucleotidase: surE (FW415_07385).
(2) Guanosine <=> Guanine. Guanosine + Orthophosphate <=> Guanine + alpha-D-Ribose 1-phosphate (R02147, EC 2.4.2.1). Catalysed by purine-nucleoside phosphorylase: FW415_08945, FW415_24570.
(3) Guanine => Xanthine. Guanine + H2O <=> Xanthine + Ammonia (R01676, EC 3.5.4.3). Catalysed by guanine deaminase: FW415_19020.
(4) Xanthine => Urate. Reaction R02103 or R02107. No gene is listed for this step.

Further reactions:
  IMP => Inosine. IMP + H2O <=> Inosine + Orthophosphate (R01126, EC 3.1.3.5). Catalysed by 5'/3'-nucleotidase: surE.
  AMP => Adenosine. AMP + H2O <=> Adenosine + Orthophosphate (R00183, EC 3.1.3.5). Catalysed by 5'/3'-nucleotidase: surE.
  Inosine <=> Hypoxanthine. Inosine + Orthophosphate <=> Hypoxanthine + alpha-D-Ribose 1-phosphate (R01863, EC 2.4.2.1). Catalysed by purine-nucleoside phosphorylase: FW415_08945, FW415_24570.
  AMP => Adenine. AMP + H2O <=> Adenine + D-Ribose 5-phosphate (R00182, EC 3.2.2.4). Catalysed by AMP nucleosidase: FW415_23280.
  Adenine => Hypoxanthine. Adenine + H2O <=> Hypoxanthine + Ammonia (R01244, EC 3.5.4.2). Catalysed by adenine deaminase: ade (FW415_07255).
  Hypoxanthine => IMP. IMP + Diphosphate <=> Hypoxanthine + 5-Phospho-alpha-D-ribose 1-diphosphate (R01132, EC 2.4.2.8). Catalysed by hypoxanthine phosphoribosyltransferase: hpt (FW415_23515).
  dGMP => Deoxyguanosine. dGMP + H2O <=> Deoxyguanosine + Orthophosphate (R01968, EC 3.1.3.5). Catalysed by 5'/3'-nucleotidase: surE.
  Deoxyguanosine <=> Guanine. Deoxyguanosine + Orthophosphate <=> Guanine + 2-Deoxy-D-ribose 1-phosphate (R01969, EC 2.4.2.1). Catalysed by purine-nucleoside phosphorylase: FW415_08945, FW415_24570.
  Guanine => GMP. GMP + Diphosphate <=> Guanine + 5-Phospho-alpha-D-ribose 1-diphosphate (R01229, EC 2.4.2.8). Catalysed by hypoxanthine phosphoribosyltransferase: hpt.
  dGMP <=> dGDP. ATP + dGMP <=> ADP + dGDP (R02090, EC 2.7.4.8). Catalysed by guanylate kinase: FW415_02680.
  Uracil => UMP. UMP + Diphosphate <=> Uracil + 5-Phospho-alpha-D-ribose 1-diphosphate (R00966, EC 2.4.2.9). Catalysed by uracil phosphoribosyltransferase: FW415_07240; pyrimidine operon attenuation protein / uracil phosphoribosyltransferase: pyrR (FW415_16475), FW415_20480.
  UMP => Uridine. UMP + H2O <=> Uridine + Orthophosphate (R00963, EC 3.1.3.5). Catalysed by 5'/3'-nucleotidase: surE.
  Uridine <=> Uracil. Uridine + Orthophosphate <=> Uracil + alpha-D-Ribose 1-phosphate (R01876, EC 2.4.2.3). Catalysed by uridine phosphorylase: FW415_14990.
  CMP => Cytidine. CMP + H2O <=> Cytidine + Orthophosphate (R00511, EC 3.1.3.5). Catalysed by 5'/3'-nucleotidase: surE.
  CMP <=> CDP. ATP + CMP <=> ADP + CDP (R00512, EC 2.7.4.25). Catalysed by CMP/dCMP kinase: FW415_08755.
  Cytidine => Uridine. Cytidine + H2O <=> Uridine + Ammonia (R01878, EC 3.5.4.5). Catalysed by cytidine deaminase: FW415_10425.
  dUMP => Deoxyuridine. dUMP + H2O <=> Deoxyuridine + Orthophosphate (R02102, EC 3.1.3.5). Catalysed by 5'/3'-nucleotidase: surE.
  Deoxyuridine => dUMP. ATP + Deoxyuridine <=> ADP + dUMP (R02099, EC 2.7.1.21). Catalysed by thymidine kinase: FW415_23335.
  dCMP => Deoxycytidine. dCMP + H2O <=> Deoxycytidine + Orthophosphate (R01664, EC 3.1.3.5). Catalysed by 5'/3'-nucleotidase: surE.
  Deoxycytidine => dCMP. ATP + Deoxycytidine <=> ADP + dCMP (R01666, EC 2.7.1.74). Catalysed by deoxyadenosine/deoxycytidine kinase: FW415_08080.
  dCMP <=> dCDP. ATP + dCMP <=> ADP + dCDP (R01665, EC 2.7.4.25). Catalysed by CMP/dCMP kinase: FW415_08755.
  Deoxycytidine => Deoxyuridine. Deoxycytidine + H2O <=> Deoxyuridine + Ammonia (R02485, EC 3.5.4.5). Catalysed by cytidine deaminase: FW415_10425.
  dCTP => dUTP. dCTP + H2O <=> dUTP + Ammonia (R02325, EC 3.5.4.13). Catalysed by dCTP deaminase: FW415_12630.
  dTMP => Thymidine. dTMP + H2O <=> Thymidine + Orthophosphate (R01569, EC 3.1.3.5). Catalysed by 5'/3'-nucleotidase: surE.
  Thymidine => dTMP. ATP + Thymidine <=> ADP + dTMP (R01567, EC 2.7.1.21). Catalysed by thymidine kinase: FW415_23335.
  dTTP => dTMP. dTTP + H2O <=> dTMP + Diphosphate (R11323, EC 3.6.1.-). Catalysed by nucleoside triphosphate pyrophosphatase: maf (FW415_09445).
  Adenosine <=> Adenine. Adenosine + Orthophosphate <=> Adenine + alpha-D-Ribose 1-phosphate (R01561, EC 2.4.2.1). Catalysed by purine-nucleoside phosphorylase: FW415_08945, FW415_24570.
  Xanthine => Xanthosine 5'-phosphate. Xanthosine 5'-phosphate + Diphosphate <=> Xanthine + 5-Phospho-alpha-D-ribose 1-diphosphate (R02142, EC 2.4.2.8). Catalysed by hypoxanthine phosphoribosyltransferase: hpt.
  Xanthosine 5'-phosphate => Xanthosine. Xanthosine 5'-phosphate + H2O <=> Xanthosine + Orthophosphate (R02719, EC 3.1.3.5). Catalysed by 5'/3'-nucleotidase: surE.
  Xanthosine <=> Xanthine. Xanthosine + Orthophosphate <=> Xanthine + alpha-D-Ribose 1-phosphate (R02297, EC 2.4.2.1). Catalysed by purine-nucleoside phosphorylase: FW415_08945, FW415_24570.
  UTP => UMP. UTP + H2O <=> UMP + Diphosphate (R00662, EC 3.6.1.-). Catalysed by nucleoside triphosphate pyrophosphatase: maf.
  CTP => CMP. CTP + H2O <=> CMP + Diphosphate (R00515, EC 3.6.1.-). Catalysed by nucleoside triphosphate pyrophosphatase: maf.
  XTP => Xanthosine 5'-phosphate. XTP + H2O <=> Xanthosine 5'-phosphate + Diphosphate (R02720, EC 3.6.1.66). Catalysed by XTP/dITP diphosphohydrolase: rdgB (FW415_22740).
  dIDP <=> dITP. ATP + dIDP <=> ADP + dITP (R03530, EC 2.7.4.6). Catalysed by nucleoside-diphosphate kinase: FW415_16390.
  dITP => 2'-Deoxyinosine 5'-phosphate. dITP + H2O <=> 2'-Deoxyinosine 5'-phosphate + Diphosphate (R03531, EC 3.6.1.66). Catalysed by XTP/dITP diphosphohydrolase: rdgB.
  2'-Deoxyinosine 5'-phosphate => Deoxyinosine. 2'-Deoxyinosine 5'-phosphate + H2O <=> Deoxyinosine + Orthophosphate (R12958, EC 3.1.3.5). Catalysed by 5'/3'-nucleotidase: surE.
  Deoxyinosine <=> Hypoxanthine. Deoxyinosine + Orthophosphate <=> Hypoxanthine + 2-Deoxy-D-ribose 1-phosphate (R02748, EC 2.4.2.1). Catalysed by purine-nucleoside phosphorylase: FW415_08945, FW415_24570.
  IDP <=> ITP. ATP + IDP <=> ADP + ITP (R00722, EC 2.7.4.6). Catalysed by nucleoside-diphosphate kinase: FW415_16390.
  dAMP <=> dADP. ATP + dAMP <=> ADP + dADP (R01547, EC 2.7.4.3). Catalysed by adenylate kinase: FW415_04700.
  dAMP => Deoxyadenosine. dAMP + H2O <=> Deoxyadenosine + Orthophosphate (R02088, EC 3.1.3.5). Catalysed by 5'/3'-nucleotidase: surE.
  Deoxyadenosine => dAMP. ATP + Deoxyadenosine <=> ADP + dAMP (R02089, EC 2.7.1.76). Catalysed by deoxyadenosine/deoxycytidine kinase: FW415_08080.
  Deoxyadenosine <=> Adenine. Deoxyadenosine + Orthophosphate <=> Adenine + 2-Deoxy-D-ribose 1-phosphate (R02557, EC 2.4.2.1). Catalysed by purine-nucleoside phosphorylase: FW415_08945, FW415_24570.

The pathway described above: Nucleotide metabolism - Chitinophaga sp. XS-30
KEGG pathway chit01232
Class: Pathway map

Modules complete in this genome:
  Adenine ribonucleotide biosynthesis, IMP => ADP,ATP (M00049)
  Guanine ribonucleotide biosynthesis, IMP => GDP,GTP (M00050)
  Pyrimidine ribonucleotide biosynthesis, UMP => UDP/UTP,CDP/CTP (M00052)
  Deoxyribonucleotide biosynthesis, ADP/GDP/CDP/UDP => dATP/dGTP/dCTP/dUTP (M00053)
